Model Exported from COBRA Toolbox (emilpaulitz/PCM): MetaCyc:L-valine biosynthesis
Organism: an organism or community that the file does not name
7 reactions and 10 genes.

1. L-Valine:2-oxoglutarate aminotransferase (R01214), EC 2.6.1.42
   alpha-Ketoglutarate, 2-Oxoglutarate + L-Valine ⇌ Glutamate + 3-Methyl-2-oxobutanoate  (chloroplast)
   Genes: LOC4331322 or LOC4336645 or LOC4339583

2. 2,3-Dihydroxy-3-methylbutanoate hydro-lyase (R01209), EC 4.2.1.9
   (R)-2,3-dihydroxy-3-methylbutanoate ⇌ H2O, water + 3-Methyl-2-oxobutanoate  (chloroplast)
   Genes: LOC4346318 or lcl_NC_029263.1_prot_XP_015649747.1_2817

3. (R)-2,3-Dihydroxy-3-methylbutanoate hydro-lyase (R04441), EC 4.2.1.9
   (R)-2,3-dihydroxy-3-methylbutanoate ⇌ H2O, water + 3-Methyl-2-oxobutanoate  (chloroplast)
   Genes: LOC4346318 or lcl_NC_029263.1_prot_XP_015649747.1_2817

4. pyruvate:pyruvate acetaldehydetransferase (decarboxylating); (R00006), EC 2.2.1.6
   2 Pyruvate + H+, proton → CO2, carbon dioxide + 2-Acetolactate  (chloroplast)
   Genes: LOC4329450

5. 2,3-Dihydroxy-3-methylbutanoate:NADP+ oxidoreductase (isomerizing) (R03051), EC 1.1.1.86
   NADPH + H+, proton + 2-Acetolactate ⇌ NADP+ + (R)-2,3-dihydroxy-3-methylbutanoate  (chloroplast)
   Genes: LOC4325375 or LOC4339677 or lcl_NC_029256.1_prot_XP_015618511.1_3138 or lcl_NC_029260.1_prot_XP_015640421.1_3183

6. (R)-2,3-dihydroxy-3-methylbutanoate:NADP+ oxidoreductase (isomerizing) (R04439), EC 1.1.1.86
   NADP+ + (R)-2,3-dihydroxy-3-methylbutanoate ⇌ NADPH + H+, proton + 2-Acetolactate  (chloroplast)
   Genes: LOC4325375 or LOC4339677 or lcl_NC_029256.1_prot_XP_015618511.1_3138 or lcl_NC_029260.1_prot_XP_015640421.1_3183

7. pyruvate:pyruvate acetaldehydetransferase (decarboxylating); (R00226), EC 2.2.1.6
   2 Pyruvate + H+, proton → CO2, carbon dioxide + 2-Acetolactate  (chloroplast)
   Genes: LOC4329450

Genes: LOC4329450, LOC4346318, lcl_NC_029263.1_prot_XP_015649747.1_2817, LOC4331322, LOC4336645, LOC4339583, LOC4325375, LOC4339677, lcl_NC_029256.1_prot_XP_015618511.1_3138, lcl_NC_029260.1_prot_XP_015640421.1_3183